Tryptophan metabolism in Shigella flexneri 2a str. 301
Subsystem of 198214.7 (emmamglass/ProbioticsAndWomensHealth), a genome-scale metabolic model of Shigella flexneri 2a str. 301. It holds 5 reactions and 12 genes.
The model file names no subsystems; reactions are grouped by the subsystem or pathway that their identifiers have in BiGG, VMH, KEGG or MetaCyc, so a group may be only a fragment of its pathway.
Identifiers like xba:C7S18_00565 are KEGG genes, often of other species, which seem to stand in for this genome's matching genes.

1. 2-Aminomuconate Aminohydrolase, EC 3.5.99.5
   o-Aminomuconate + H2O => 4-Oxalocrotonate + NH3  (cytosol)
   Genes: xba:C7S18_00565 or dko:I596_660 or foh:FORMA_06680 or sufl:FIL70_14010

2. Indole Acetamide Hydrolase, EC 3.5.1.4
   Indole-3-acetamide + H2O => Indoleacetate + NH3  (cytosol)
   Genes: lagg:B0E33_10030 or cad:Curi_c17470 or anr:Ana3638_22550 or vei:Veis_0353

3. Hydorogen-peroxide:hydrogen-peroxide oxidoreductase, EC 1.11.1.21, 1.11.1.6
   2 3-Hydroxyanthranilate + 4 O2 => 2 O2- + Cinnavalininate + 2 H2O2 + 2 H+  (cytosol)
   Genes: sfl:SF4020 or sfl:SF1496

4. L-Tryptophan Indole-Lyase (Deaminating; Pyruvate-Forming), EC 4.1.99.1
   L-Tryptophan + H2O <=> indol + NH3 + Pyruvate  (cytosol)
   Genes: eco:b3708

5. 2-Oxoadipate Dehydrogenase Complex, EC 1.2.4.2, 1.8.1.4, 2.3.1.61
   NAD + CoA + 2-Oxoadipate <=> Glutaryl-CoA + NADH + CO2  (cytosol)
   Genes: sfl:SF0571

Genes: xba:C7S18_00565, dko:I596_660, foh:FORMA_06680, sufl:FIL70_14010, lagg:B0E33_10030, cad:Curi_c17470, anr:Ana3638_22550, vei:Veis_0353, sfl:SF4020, sfl:SF1496, eco:b3708, sfl:SF0571